One subsystem of Latilactobacillus_curvatus_ELA204023__testmultiplegenomes.RAST.fbamodel (TheMEMOLab/SalmonMicrobialGenomeAtlas_SMGA), a genome-scale metabolic model of Latilactobacillus curvatus: 10 reactions and 9 genes.
The model file names no subsystems; reactions are grouped by the subsystem or pathway that their identifiers have in BiGG, VMH, KEGG or MetaCyc, so a group may be only a fragment of its pathway.

reaction | equation | compartment | EC | gene rule | PMID
6-Phospho-D-glucono-1,5-lactone lactonohydrolase | H2O + 6-phospho-D-glucono-1-5-lactone => H+ + 6-Phospho-D-gluconate | cytosol_0 | 3.1.1.31 | Latilactobacillus_curvatus_ELA204023__testmultiplegenomes.RAST.CDS.307 | -
6-Phospho-D-gluconate:NADP+ 2-oxidoreductase (decarboxylating) | NADP + 6-Phospho-D-gluconate => NADPH + CO2 + D-Ribulose5-phosphate | cytosol_0 | 1.1.1.351, 1.1.1.44 | (Latilactobacillus_curvatus_ELA204023__testmultiplegenomes.RAST.CDS.408 or Latilactobacillus_curvatus_ELA204023__testmultiplegenomes.RAST.CDS.72) or (Latilactobacillus_curvatus_ELA204023__testmultiplegenomes.RAST.CDS.72 or Latilactobacillus_curvatus_ELA204023__testmultiplegenomes.RAST.CDS.408) | -
D ribose 5 phosphate aldose ketose isomerase | ribose-5-phosphate <=> D-Ribulose5-phosphate | cytosol_0 | 5.3.1.6 | Latilactobacillus_curvatus_ELA204023__testmultiplegenomes.RAST.CDS.428 | -
D-Ribulose-5-phosphate 3-epimerase | D-Ribulose5-phosphate <=> D-Xylulose5-phosphate | cytosol_0 | 5.1.3.1 | Latilactobacillus_curvatus_ELA204023__testmultiplegenomes.RAST.CDS.1501 | -
D Xylulose 5 phosphate D glyceraldehyde 3 phosphate lyase adding phosphate acetyl phosphate forming | Phosphate + D-Xylulose5-phosphate => H2O + Glyceraldehyde3-phosphate + Acetylphosphate | cytosol_0 | 4.1.2.22, 4.1.2.9 | Latilactobacillus_curvatus_ELA204023__testmultiplegenomes.RAST.CDS.1071 | -
ATP:D-Gluconate 6-phosphotransferase | ATP + GLCN => ADP + H+ + 6-Phospho-D-gluconate | cytosol_0 | 2.7.1.12 | Latilactobacillus_curvatus_ELA204023__testmultiplegenomes.RAST.CDS.409 | -
ATP:D-ribose 5-phosphotransferase | ATP + D-Ribose => ADP + H+ + ribose-5-phosphate | cytosol_0 | 2.7.1.15 | Latilactobacillus_curvatus_ELA204023__testmultiplegenomes.RAST.CDS.1135 | -
ATP D ribose 5 phosphate diphosphotransferase | ATP + ribose-5-phosphate <=> AMP + H+ + PRPP | cytosol_0 | 2.7.6.1 | Latilactobacillus_curvatus_ELA204023__testmultiplegenomes.RAST.CDS.579 | -
Deoxyribokinase | ADP + H+ + deoxyribose-5-phosphate <=> ATP + Thyminose | cytosol_0 | 2.7.1.15 | Latilactobacillus_curvatus_ELA204023__testmultiplegenomes.RAST.CDS.1135 | -
sedoheptulose 7 phosphate D glyceraldehyde 3 phosphate glyceronetransferase | D-Erythrose4-phosphate + D-fructose-6-phosphate => Sedoheptulose7-phosphate + Glyceraldehyde3-phosphate | cytosol_0 | 2.2.1.2 | unknown gene | -

Genes: Latilactobacillus_curvatus_ELA204023__testmultiplegenomes.RAST.CDS.428, Latilactobacillus_curvatus_ELA204023__testmultiplegenomes.RAST.CDS.1501, Latilactobacillus_curvatus_ELA204023__testmultiplegenomes.RAST.CDS.307, Latilactobacillus_curvatus_ELA204023__testmultiplegenomes.RAST.CDS.579, Latilactobacillus_curvatus_ELA204023__testmultiplegenomes.RAST.CDS.408, Latilactobacillus_curvatus_ELA204023__testmultiplegenomes.RAST.CDS.72, Latilactobacillus_curvatus_ELA204023__testmultiplegenomes.RAST.CDS.1071, Latilactobacillus_curvatus_ELA204023__testmultiplegenomes.RAST.CDS.409, Latilactobacillus_curvatus_ELA204023__testmultiplegenomes.RAST.CDS.1135

Subsystem: Pentose phosphate pathway